Lysine biosynthesis in Rhodothermus marinus SG0.5JP17-172
Subsystem of Path2Models BMID000000140808, a genome-scale metabolic model of Rhodothermus marinus SG0.5JP17-172. It holds 18 reactions and 25 genes.
The model assigns no subsystems; reactions are grouped by the KEGG pathway of their KEGG reaction, so a group may be only a fragment of its pathway. Arrows are two-way because the pipeline did not curate directions.

- ATP + L-aspartate(1-) ⇌ 4-phosphonato-L-aspartic acid(2-) + ADP in the intracellular. ATP:L-aspartate 4-phosphotransferase (EC 2.7.2.4), encoded by Rhom172_0653 or Rhom172_1130 or Rhom172_1935 or MetaCyc_GJAN_1977_MONOMER.
- H(+) + 4-phosphonato-L-aspartic acid(2-) + NADPH ⇌ L-aspartate 4-semialdehyde + NADP(+) + phosphate in the intracellular. L-Aspartate-4-semialdehyde:NADP+ oxidoreductase (phosphorylating) (EC 1.2.1.11), encoded by Rhom172_1934 or MetaCyc_GJAN_1976_MONOMER.
- H(+) + NADH(2-) + L-aspartate 4-semialdehyde ⇌ L-homoserine zwitterion + NAD(+) in the intracellular. L-Homoserine:NAD+ oxidoreductase (EC 1.1.1.3), encoded by Rhom172_0653.
- H(+) + L-aspartate 4-semialdehyde + NADPH ⇌ L-homoserine zwitterion + NADP(+) in the intracellular. L-homoserine:NADP+ oxidoreductase (EC 1.1.1.3), encoded by Rhom172_0653 or MetaCyc_GJAN_670_MONOMER.
- H(+) + NADPH + (S)-2,3-dihydrodipicolinate ⇌ (S)-2,3,4,5-tetrahydrodipicolinate(2-) + NADP(+) in the intracellular. 2,3,4,5-Tetrahydrodipicolinate:NADP+ oxidoreductase (EC 1.3.1.26), encoded by Rhom172_1129.
- H(+) + NADH(2-) + (S)-2,3-dihydrodipicolinate ⇌ (S)-2,3,4,5-tetrahydrodipicolinate(2-) + NAD(+) in the intracellular. 2,3,4,5-Tetrahydrodipicolinate:NAD+ oxidoreductase (EC 1.3.1.26), encoded by Rhom172_1129.
- H2O + (S)-2,3,4,5-tetrahydrodipicolinate(2-) + succinyl-CoA(5-) ⇌ CoA + L-2-succinylamino-6-oxoheptanedioate(3-) in the intracellular. Succinyl-CoA:2,3,4,5-tetrahydropyridine-2,6-dicarboxylate N-succinyltransferase (EC 2.3.1.117), encoded by Rhom172_1126.
- L-2-succinylamino-6-oxoheptanedioate(3-) + L-glutamate ⇌ N-(3-carboxylatopropionyl)-LL-2,6-diaminopimelate(2-) + 2-oxoglutarate in the intracellular. N-Succinyl-L-2,6-diaminoheptanedioate:2-oxoglutarate amino-transferase (EC 2.6.1.17), encoded by MetaCyc_GJAN_1960_MONOMER.
- succinate(2-) + (2S,6S)-2,6-diaminopimelic acid dizwitterion ⇌ N-(3-carboxylatopropionyl)-LL-2,6-diaminopimelate(2-) + H2O in the intracellular. N-Succinyl-LL-2,6-diaminoheptanedioate amidohydrolase (EC 3.5.1.18), encoded by MetaCyc_GJAN_1212_MONOMER.
- H(+) + H2O + (S)-2,3,4,5-tetrahydrodipicolinate(2-) ⇌ (S)-2-amino-6-oxopimelate in the intracellular. R04336 (EC 3.5.99.-), no gene assigned.
- pyruvate + L-aspartate 4-semialdehyde ⇌ H(+) + H2O + (4S)-4-hydroxy-2,3,4,5-tetrahydro-(2S)-dipicolinate in the intracellular. L-aspartate-4-semialdehyde hydro-lyase [adding pyruvate and cyclizing; (2S,4S)-4-hydroxy-2,3,4,5-tetrahydrodipicolinate-forming] (EC 4.3.3.-, 4.3.3.7), encoded by Rhom172_0492 or Rhom172_1128 or MetaCyc_GJAN_506_MONOMER or MetaCyc_GJAN_1159_MONOMER.
- H(+) + UDP-N-acetylmuramoyl-L-alanyl-D-glutamyl-6-carboxy-L-lysyl-D-alanyl-D-alanine + ADP + phosphate ⇌ UDP-N-acetylmuramoyl-L-alanyl-D-gamma-glutamyl-meso-2,6-diaminoheptanedioate(4-) + ATP + D-alanyl-D-alanine in the intracellular. UDP-N-acetylmuramoyl-L-alanyl-D-glutamyl-meso-2,6-diaminoheptanedioate:D-alanyl-D-alanine ligase(ADP-forming) (EC 6.3.2.10, 6.3.2.15), encoded by Rhom172_2491 or MetaCyc_GJAN_2538_MONOMER.
- H(+) + UDP-N-acetylmuramoyl-L-alanyl-D-gamma-glutamyl-meso-2,6-diaminoheptanedioate(4-) + ADP + phosphate ⇌ ATP + meso-2,6-diaminopimelic acid dizwitterion + UDP-N-acetylmuramoyl-L-alanyl-D-glutamate(4-) in the intracellular. UDP-N-acetylmuramoyl-L-alanyl-D-glutamate:(L)-meso-2,6-diaminoheptanedioate gamma-ligase (ADP-forming) (EC 6.3.2.13), encoded by Rhom172_2720 or MetaCyc_GJAN_2770_MONOMER.
- (2S,6S)-2,6-diaminopimelic acid dizwitterion ⇌ meso-2,6-diaminopimelic acid dizwitterion in the intracellular. LL-2,6-Diaminoheptanedioate 2-epimerase (EC 5.1.1.7), encoded by Rhom172_2127 or MetaCyc_GJAN_2169_MONOMER.
- H(+) + meso-2,6-diaminopimelic acid dizwitterion ⇌ CO(2) + L-lysinium(1+) in the intracellular. meso-2,6-diaminoheptanedioate carboxy-lyase (L-lysine-forming) (EC 4.1.1.20), encoded by Rhom172_1130 or MetaCyc_GJAN_1161_MONOMER.
- H2O + but-1-ene-1,2,4-tricarboxylate ⇌ (2R)-homocitrate in the intracellular. 2-Hydroxybutane-1,2,4-tricarboxylate hydro-lyase (EC 4.2.1.114, 4.2.1.36, 4.2.1.79), encoded by Rhom172_0782.
- H2O + but-1-ene-1,2,4-tricarboxylate ⇌ (1R,2S)-homoisocitrate in the intracellular. Homoisocitrate hydro-lyase (EC 4.2.1.114, 4.2.1.36), encoded by MetaCyc_GJAN_2182_MONOMER.
- acetate + (2S,6S)-2,6-diaminopimelic acid dizwitterion ⇌ N-acetyl-LL-2,6-diaminopimelate(1-) + H2O in the intracellular. N6-Acetyl-LL-2,6-diaminoheptanedioate amidohydrolase (EC 3.5.1.47), encoded by MetaCyc_GJAN_563_MONOMER.

Genes: Rhom172_0653, Rhom172_1130, Rhom172_1935, MetaCyc_GJAN_1977_MONOMER, Rhom172_1934, MetaCyc_GJAN_1976_MONOMER, MetaCyc_GJAN_670_MONOMER, Rhom172_2491, MetaCyc_GJAN_2538_MONOMER, Rhom172_0492, Rhom172_1128, MetaCyc_GJAN_506_MONOMER, MetaCyc_GJAN_1159_MONOMER, Rhom172_1129, Rhom172_1126, Rhom172_2127, MetaCyc_GJAN_2169_MONOMER, MetaCyc_GJAN_1161_MONOMER, Rhom172_2720, MetaCyc_GJAN_2770_MONOMER, Rhom172_0782, MetaCyc_GJAN_2182_MONOMER, MetaCyc_GJAN_1960_MONOMER, MetaCyc_GJAN_1212_MONOMER, MetaCyc_GJAN_563_MONOMER